# Carbon fixation in photosynthetic organisms - Vibrio sp. dhg
KEGG pathway vid00710
Organism: Vibrio sp. dhg (Prokaryotes > Bacteria > other Gammaproteobacteria > Vibrio)
The steps and any description are KEGG's general ones. This genome's genes are matched to them by orthology.
Only part of this genome's gene assignments is listed here.
Class: Metabolism > Energy metabolism

[CAM (Crassulacean acid metabolism), dark (module M00168, complete in this genome)]
1) Phosphoenolpyruvate + CO2 => Oxaloacetate. Orthophosphate + Oxaloacetate <=> H2O + Phosphoenolpyruvate + CO2 (R00345, EC 4.1.1.31). Catalysed by phosphoenolpyruvate carboxylase: DBX26_13760.
2) Oxaloacetate => (S)-Malate. (S)-Malate + NAD+ <=> Oxaloacetate + NADH + H+ (R00342, EC 1.1.1.37). Catalysed by malate dehydrogenase: DBX26_01465.

[Reductive pentose phosphate cycle (Calvin cycle) (module M00165, partly present)]
1) CO2 + D-Ribulose 1,5-bisphosphate => 3-Phospho-D-glycerate. Reaction R00024.
2) 3-Phospho-D-glycerate => 3-Phospho-D-glyceroyl phosphate. ATP + 3-Phospho-D-glycerate <=> ADP + 3-Phospho-D-glyceroyl phosphate (R01512, EC 2.7.2.3). Catalysed by phosphoglycerate kinase: pgk (DBX26_12740).
3) 3-Phospho-D-glyceroyl phosphate => D-Glyceraldehyde 3-phosphate. D-Glyceraldehyde 3-phosphate + Orthophosphate + NAD+ <=> 3-Phospho-D-glyceroyl phosphate + NADH + H+ (R01061, EC 1.2.1.12). Catalysed by glyceraldehyde 3-phosphate dehydrogenase (phosphorylating): gap (DBX26_10050), DBX26_19375.
4) D-Glyceraldehyde 3-phosphate <=> Glycerone phosphate (R01015, EC 5.3.1.1). Catalysed by triosephosphate isomerase (TIM): DBX26_01065.
5) D-Glyceraldehyde 3-phosphate + Glycerone phosphate => D-Fructose 1,6-bisphosphate. D-Fructose 1,6-bisphosphate <=> Glycerone phosphate + D-Glyceraldehyde 3-phosphate (R01068, EC 4.1.2.13). Catalysed by fructose-bisphosphate aldolase, class II: DBX26_12735, kbaY (DBX26_22655).
6) D-Fructose 1,6-bisphosphate => D-Fructose 6-phosphate. D-Fructose 1,6-bisphosphate + H2O <=> D-Fructose 6-phosphate + Orthophosphate (R00762, EC 3.1.3.11). Catalysed by fructose-1,6-bisphosphatase II: glpX (DBX26_01095); fructose-1,6-bisphosphatase I: DBX26_01415, DBX26_18680.
7) D-Fructose 6-phosphate + D-Glyceraldehyde 3-phosphate <=> D-Erythrose 4-phosphate + D-Xylulose 5-phosphate (R01067, EC 2.2.1.1). Catalysed by transketolase: tkt (DBX26_12750), tkt (DBX26_19140).
8) D-Erythrose 4-phosphate + Glycerone phosphate => Sedoheptulose 1,7-bisphosphate. Sedoheptulose 1,7-bisphosphate <=> Glycerone phosphate + D-Erythrose 4-phosphate (R01829, EC 4.1.2.13). Catalysed by fructose-bisphosphate aldolase, class II: DBX26_12735, kbaY.
9) From the product of step 7: D-Erythrose 4-phosphate + D-Fructose 6-phosphate => Sedoheptulose 7-phosphate + D-Glyceraldehyde 3-phosphate. Sedoheptulose 7-phosphate + D-Glyceraldehyde 3-phosphate <=> D-Erythrose 4-phosphate + D-Fructose 6-phosphate (R08575, EC 2.2.1.2). Catalysed by transaldolase: tal (DBX26_19135).
10) From the product of step 8: Sedoheptulose 1,7-bisphosphate => Sedoheptulose 7-phosphate. Reaction R01845.
11) Sedoheptulose 7-phosphate + D-Glyceraldehyde 3-phosphate <=> D-Ribose 5-phosphate + D-Xylulose 5-phosphate (R01641, EC 2.2.1.1). Catalysed by transketolase: tkt.
12) D-Ribose 5-phosphate <=> D-Ribulose 5-phosphate (R01056, EC 5.3.1.6). Catalysed by ribose 5-phosphate isomerase A: DBX26_12705.
13) From the product of step 11: D-Xylulose 5-phosphate => D-Ribulose 5-phosphate. D-Ribulose 5-phosphate <=> D-Xylulose 5-phosphate (R01529, EC 5.1.3.1). Catalysed by ribulose-phosphate 3-epimerase: DBX26_13670.
14) D-Ribulose 5-phosphate => D-Ribulose 1,5-bisphosphate. ATP + D-Ribulose 5-phosphate <=> ADP + D-Ribulose 1,5-bisphosphate (R01523, EC 2.7.1.19). Catalysed by phosphoribulokinase: DBX26_13905.

[Further reactions]
Oxaloacetate => Phosphoenolpyruvate. ATP + Oxaloacetate <=> ADP + Phosphoenolpyruvate + CO2 (R00341, EC 4.1.1.49). Catalysed by phosphoenolpyruvate carboxykinase (ATP): pckA (DBX26_00395).
(S)-Malate <=> Pyruvate + CO2. (S)-Malate + NADP+ <=> Pyruvate + CO2 + NADPH + H+ (R00216, EC 1.1.1.40). Catalysed by malate dehydrogenase (oxaloacetate-decarboxylating)(NADP+): DBX26_13790.

[Modules complete in this genome]
CAM (Crassulacean acid metabolism), dark (M00168)
